One subsystem of Generated by homology with MetaCyc database (JunGeng/Microbiota-D3), a genome-scale metabolic model of Lachnospiraceae bacterium 1 4 56FAA: 4 reactions and 6 genes.

- ATP + L-aspartate + L-citrulline -> AMP + L-arginino-succinate + diphosphate + H+ in the system. arginosuccinate synthetase;argininosuccinate synthase (EC 6.3.4.5), encoded by WP_009266573.1.
- L-arginino-succinate <-> L-arginine + fumarate in the system. argininosuccinate lyase;argininosuccinase (EC 4.3.2.1), encoded by WP_009267627.1.
- 2-oxoglutarate + N-acetyl-L-ornithine <-> N-acetyl-L-glutamate 5-semialdehyde + L-glutamate in the system. acetylornithine aminotransferase;acetylornithine transaminase;N-acetylornithine aminotransferase (EC 2.6.1.11), encoded by WP_044954581.1.
- 2 ATP + L-glutamine + hydrogencarbonate + H2O -> 2 ADP + carbamoyl phosphate + L-glutamate + 2 H+ + phosphate in the system. carbamoyl phosphate synthase;carbamoyl-phosphate synthetase;carbamoyl phosphate synthetase;glutamine-dependent carbamoyl-phosphate synthase;carbamoyl-phosphate synthase (glutamine-hydrolysing) (EC 6.3.5.5), encoded by WP_009266217.1 or WP_009268255.1 or WP_009268632.1.

Subsystem: L-arginine biosynthesis III (via N-acetyl-L-citrulline)